One subsystem of Gut microbiome atlas model msp_0203, a genome-scale metabolic model of Negativibacillus massiliensis (metagenomic species pangenome msp_0203): 5 reactions.
The model file names no subsystems; reactions are grouped by the subsystem or pathway that their identifiers have in BiGG, VMH, KEGG or MetaCyc, so a group may be only a fragment of its pathway.

1. beta-D-Galactosyl-1,4-beta-D-glucosylceramide galactohydrolase, EC 3.2.1.23
   H2O + LacCer → beta D-Galactose + Glucocerebroside  (cytosol)

2. Acylneuraminyl hydrolase, EC 3.2.1.18
   H2O + GM4 → Neu5Ac + Cerebroside  (cytosol)

3. Sulfatide sulfohydrolase, EC 3.1.6.1, 3.1.6.8
   H2O + Sulfatide → Sulfate + H+ + Cerebroside  (cytosol)

4. beta-D-Galactosyl-1,4-beta-D-glucosylceramide galactohydrolase, EC 3.2.1.23
   H2O + LacCer → Galactose + Glucocerebroside  (cytosol)

5. Digalactosylceramide galactohydrolase, EC 3.2.1.22
   H2O + Digalactosylceramide → Galactose + Cerebroside  (cytosol)

Subsystem: Sphingolipid metabolism